Cardiolipin Biosynthesis CL(i-12:0/i-13:0/19:0/i-19:0) (SMP0495649)

Organism: Mus musculus
Category: Metabolite Pathway / Metabolic

Description
Cardiolipin (CL) is an important component of the inner mitochondrial membrane where it constitutes about 20% of the total lipid composition. It is essential for the optimal function of numerous enzymes that are involved in mitochondrial energy metabolism (Wikipedia). Cardiolipin biosynthesis occurs mainly in the mitochondria, but there also exists an alternative synthesis route for CDP-diacylglycerol that takes place in the endoplasmic reticulum. This second route may supplement this pathway. All membrane-localized enzymes are coloured dark green in the image. First, dihydroxyacetone phosphate (or glycerone phosphate) from glycolysis is used by the cytosolic enzyme glycerol-3-phosphate dehydrogenase [NAD(+)] to synthesize sn-glycerol 3-phosphate. Second, the mitochondrial outer membrane enzyme glycerol-3-phosphate acyltransferase esterifies an acyl-group to the sn-1 position of sn-glycerol 3-phosphate to form 1-acyl-sn-glycerol 3-phosphate (lysophosphatidic acid or LPA). Third, the enzyme 1-acyl-sn-glycerol-3-phosphate acyltransferase converts LPA into phosphatidic acid (PA or 1,2-diacyl-sn-glycerol 3-phosphate) by esterifying an acyl-group to the sn-2 position of the glycerol backbone. PA is then transferred to the inner mitochondrial membrane to continue cardiolipin synthesis. Fourth, magnesium-dependent phosphatidate cytidylyltransferase catalyzes the conversion of PA into CDP-diacylglycerol. Fifth, CDP-diacylglycerol--glycerol-3-phosphate 3-phosphatidyltransferase synthesizes phosphatidylglycerophosphate (PGP). Sixth, phosphatidylglycerophosphatase and protein-tyrosine phosphatase dephosphorylates PGP to form phosphatidylglycerol (PG). Last, cardiolipin synthase catalyzes the synthesis of cardiolipin by transferring a phosphatidyl group from a second CDP-diacylglycerol to PG. It requires a divalent metal cation cofactor.

Reactions among these elements
1. Dihydroxyacetone phosphate + NADH => Glycerol 3-phosphate + NAD; catalyst: Glycerol-3-phosphate dehydrogenase [NAD(+)], cytoplasmic (Gpd1)
2. Isododecanoyl-CoA + Glycerol 3-phosphate => Coenzyme A + LysoPA(i-12:0/0:0); catalyst: Glycerol-3-phosphate acyltransferase
3. LysoPA(i-12:0/0:0) + Isotridecanoyl-CoA => PA(i-12:0/i-13:0) + Coenzyme A; catalyst: 1-Acyl-sn-glycerol-3-phosphate acyltransferase epsilon
4. Cytidine triphosphate + PA(i-12:0/i-13:0) => Pyrophosphate + CDP-DG(i-12:0/i-13:0); catalyst: Phosphatidate cytidylyltransferase 2
5. CDP-DG(i-12:0/i-13:0) + Glycerol 3-phosphate => PGP(i-12:0/i-13:0) + Cytidine monophosphate; catalyst: CDP-diacylglycerol--glycerol-3-phosphate 3-phosphatidyltransferase, mitochondrial

Proteins
Glycerol-3-phosphate dehydrogenase [NAD(+)], cytoplasmic (Gpd1, P13707); Glycerol-3-phosphate dehydrogenase [NAD(+)], cytoplasmic (Gpd1, Q5DTS5); 1-Acyl-sn-glycerol-3-phosphate acyltransferase epsilon (Agpat5, Q9D1E8); 1-acyl-sn-glycerol-3-phosphate acyltransferase epsilon (Agpat5, Q8CGN6); Phosphatidate cytidylyltransferase 2 (Cds2, Q99L43); Phosphatidate cytidylyltransferase 2 (Cds2, Q6NSU1); CDP-diacylglycerol--glycerol-3-phosphate 3-phosphatidyltransferase, mitochondrial (Pgs1, Q8BHF7); CDP-diacylglycerol--glycerol-3-phosphate 3-phosphatidyltransferase, mitochondrial (Pgs1, Q8R4R7); Phosphatidylglycerophosphatase and protein-tyrosine phosphatase 1 (Ptpmt1, Q66GT5); Phosphatidylglycerophosphatase and protein-tyrosine phosphatase 1 (Ptpmt1, Q9D622); Glycerol-3-phosphate acyltransferase; Cardiolipin synthase

Genes in the diagram
Gpam, Crls1

Metabolites
CDP-DG(i-12:0/i-13:0); Coenzyme A; Cytidine monophosphate; Cytidine triphosphate; Dihydroxyacetone phosphate; Glycerol 3-phosphate; Hydrogen Ion; Isododecanoyl-CoA; Isotridecanoyl-CoA; LysoPA(i-12:0/0:0); NAD; NADH; PA(i-12:0/i-13:0); PG(16:0/16:0); PGP(i-12:0/i-13:0); Phosphate; Pyrophosphate; Water

References
PMID 3027100, PMID 3755721, PMID 3015943, PMID 1721057, PMID 16682971, PMID 16141072